Path2Models BMID000000142796: Various types of N-glycan biosynthesis
Organism: Campylobacter jejuni subsp. jejuni NCTC 11168-BN148
1 reaction and 1 gene.
The model assigns no subsystems; reactions are grouped by the KEGG pathway of their KEGG reaction, so a group may be only a fragment of its pathway. Arrows are two-way because the pipeline did not curate directions.

- Dolichyl diphosphate + MNXM9288 <=> Protein asparagine + MNXM9308 in the intracellular. R05976_c (EC 2.4.99.18), encoded by BN148_1126c. KEGG R05976.